# Cardiolipin Biosynthesis CL(18:2(9Z,12Z)/22:5(4Z,7Z,10Z,13Z,16Z)/14:0/14:0) (SMP0218495)

Organism: Homo sapiens
Category: Metabolite Pathway / Metabolic

## Description
Cardiolipin (CL) is an important component of the inner mitochondrial membrane where it constitutes about 20% of the total lipid composition. It is essential for the optimal function of numerous enzymes that are involved in mitochondrial energy metabolism (Wikipedia). Cardiolipin biosynthesis occurs mainly in the mitochondria, but there also exists an alternative synthesis route for CDP-diacylglycerol that takes place in the endoplasmic reticulum. This second route may supplement this pathway. All membrane-localized enzymes are coloured dark green in the image. First, dihydroxyacetone phosphate (or glycerone phosphate) from glycolysis is used by the cytosolic enzyme glycerol-3-phosphate dehydrogenase [NAD(+)] to synthesize sn-glycerol 3-phosphate. Second, the mitochondrial outer membrane enzyme glycerol-3-phosphate acyltransferase esterifies an acyl-group to the sn-1 position of sn-glycerol 3-phosphate to form 1-acyl-sn-glycerol 3-phosphate (lysophosphatidic acid or LPA). Third, the enzyme 1-acyl-sn-glycerol-3-phosphate acyltransferase converts LPA into phosphatidic acid (PA or 1,2-diacyl-sn-glycerol 3-phosphate) by esterifying an acyl-group to the sn-2 position of the glycerol backbone. PA is then transferred to the inner mitochondrial membrane to continue cardiolipin synthesis. Fourth, magnesium-dependent phosphatidate cytidylyltransferase catalyzes the conversion of PA into CDP-diacylglycerol. Fifth, CDP-diacylglycerol--glycerol-3-phosphate 3-phosphatidyltransferase synthesizes phosphatidylglycerophosphate (PGP). Sixth, phosphatidylglycerophosphatase and protein-tyrosine phosphatase dephosphorylates PGP to form phosphatidylglycerol (PG). Last, cardiolipin synthase catalyzes the synthesis of cardiolipin by transferring a phosphatidyl group from a second CDP-diacylglycerol to PG. It requires a divalent metal cation cofactor.

## References
PMID 16678169, PMID 21173190, PMID 22409430, PMID 18238778, PMID 16460752, PMID 24549054, PMID 7772607, PMID 14702039, PMID 17974005